# Pantothenate and CoA biosynthesis - Marinobacter nauticus VT8
KEGG pathway maq00770
Organism: Marinobacter nauticus VT8 (Prokaryotes > Bacteria > other Gammaproteobacteria > Marinobacter)
The steps and any description are KEGG's general ones. This genome's genes are matched to them by orthology.
Class: Metabolism > Metabolism of cofactors and vitamins

Coenzyme A biosynthesis, pantothenate => CoA (module M00120, complete in this genome)
(1) Pantothenate => D-4'-Phosphopantothenate. ATP + Pantothenate <=> ADP + D-4'-Phosphopantothenate (R03018, EC 2.7.1.33). Catalysed by type III pantothenate kinase: Maqu_0703.
(2) D-4'-Phosphopantothenate => (R)-4'-Phosphopantothenoyl-L-cysteine. CTP + D-4'-Phosphopantothenate + L-Cysteine <=> CMP + Diphosphate + (R)-4'-Phosphopantothenoyl-L-cysteine (R04231, EC 6.3.2.5). Catalysed by phosphopantothenoylcysteine decarboxylase / phosphopantothenate---cysteine ligase: Maqu_3563.
(3) (R)-4'-Phosphopantothenoyl-L-cysteine => Pantetheine 4'-phosphate. (R)-4'-Phosphopantothenoyl-L-cysteine <=> Pantetheine 4'-phosphate + CO2 (R03269, EC 4.1.1.36). Catalysed by phosphopantothenoylcysteine decarboxylase / phosphopantothenate---cysteine ligase: Maqu_3563.
(4) Pantetheine 4'-phosphate <=> Dephospho-CoA. ATP + Pantetheine 4'-phosphate <=> Diphosphate + Dephospho-CoA (R03035, EC 2.7.7.3). Catalysed by pantetheine-phosphate adenylyltransferase: Maqu_3575.
(5) Dephospho-CoA => CoA. ATP + Dephospho-CoA <=> ADP + CoA (R00130, EC 2.7.1.24). Catalysed by dephospho-CoA kinase: Maqu_2684.

Pantothenate biosynthesis, valine/L-aspartate => pantothenate (module M00119, partly present)
(1) L-Valine <=> 3-Methyl-2-oxobutanoic acid. L-Valine + 2-Oxoglutarate <=> 3-Methyl-2-oxobutanoic acid + L-Glutamate (R01214, EC 2.6.1.42). Catalysed by branched-chain amino acid aminotransferase: Maqu_0777.
(2) 3-Methyl-2-oxobutanoic acid => 2-Dehydropantoate. 5,10-Methylenetetrahydrofolate + 3-Methyl-2-oxobutanoic acid + H2O <=> Tetrahydrofolate + 2-Dehydropantoate (R01226, EC 2.1.2.11). Catalysed by 3-methyl-2-oxobutanoate hydroxymethyltransferase: Maqu_0667.
(3) 2-Dehydropantoate <=> (R)-Pantoate. (R)-Pantoate + NADP+ <=> 2-Dehydropantoate + NADPH + H+ (R02472, EC 1.1.1.169). Catalysed by 2-dehydropantoate 2-reductase: Maqu_0958.
(4) New starting compound: L-Aspartate => beta-Alanine. Reaction R00489. No gene is listed for this step.
(5) (R)-Pantoate + beta-Alanine => Pantothenate. ATP + (R)-Pantoate + beta-Alanine <=> AMP + Diphosphate + Pantothenate (R02473, EC 6.3.2.1). Catalysed by pantoate--beta-alanine ligase: Maqu_0666.

Further reactions
  3-Aminopropanal => beta-Alanine. 3-Aminopropanal + NAD+ + H2O <=> beta-Alanine + NADH + H+ (R00904, EC 1.2.1.3). Catalysed by aldehyde dehydrogenase (NAD+): Maqu_0438, Maqu_0607.
  Pantetheine 4'-phosphate <=> Dephospho-CoA. Dephospho-CoA + H2O <=> Pantetheine 4'-phosphate + AMP (R03036, EC 3.6.1.9). Catalysed by nucleoside triphosphate diphosphatase: Maqu_2237.
  CoA + Apo-[acyl-carrier protein] => Acyl-carrier protein + Adenosine 3',5'-bisphosphate. CoA + Apo-[acyl-carrier protein] <=> Adenosine 3',5'-bisphosphate + Acyl-carrier protein (R01625, EC 2.7.8.-). Catalysed by 4'-phosphopantetheinyl transferase: Maqu_0154.
  Acyl-carrier protein => Pantetheine 4'-phosphate + Apo-[acyl-carrier protein]. Acyl-carrier protein + H2O <=> Pantetheine 4'-phosphate + Apo-[acyl-carrier protein] (R01623, EC 3.1.4.14). Catalysed by acyl carrier protein phosphodiesterase: Maqu_3015.
  Pyruvate => (S)-2-Acetolactate. (S)-2-Acetolactate + CO2 <=> 2 Pyruvate (R00226, EC 2.2.1.6). Catalysed by acetolactate synthase I/II/III large subunit: Maqu_0882, Maqu_2114, Maqu_2345, Maqu_3397; acetolactate synthase I/III small subunit: Maqu_0883; acetolactate synthase II small subunit: Maqu_2115.
  (S)-2-Acetolactate => (R)-2,3-Dihydroxy-3-methylbutanoate. (R)-2,3-Dihydroxy-3-methylbutanoate + NADP+ <=> (S)-2-Acetolactate + NADPH + H+ (R04439, EC 1.1.1.86). Catalysed by ketol-acid reductoisomerase: Maqu_0884.
  (R)-2,3-Dihydroxy-3-methylbutanoate => 3-Methyl-2-oxobutanoic acid. (R)-2,3-Dihydroxy-3-methylbutanoate <=> 3-Methyl-2-oxobutanoic acid + H2O (R04441, EC 4.2.1.9). Catalysed by dihydroxy-acid dehydratase: Maqu_2116, Maqu_2423.
  Pantetheine => Pantetheine 4'-phosphate. ATP + Pantetheine <=> ADP + Pantetheine 4'-phosphate (R02971, EC 2.7.1.33). Catalysed by type III pantothenate kinase: Maqu_0703.
  N-((R)-Pantothenoyl)-L-cysteine => (R)-4'-Phosphopantothenoyl-L-cysteine. ATP + N-((R)-Pantothenoyl)-L-cysteine <=> ADP + (R)-4'-Phosphopantothenoyl-L-cysteine (R04391, EC 2.7.1.33). Catalysed by type III pantothenate kinase: Maqu_0703.

Modules complete in this genome
  Valine/isoleucine biosynthesis, pyruvate => valine / 2-oxobutanoate => isoleucine (M00019)
  Coenzyme A biosynthesis, pantothenate => CoA (M00120)
